Metabolic pathways - Ralstonia solanacearum CFBP2957 (part 6 of 8)
KEGG pathway rsc01100
Organism: Ralstonia solanacearum CFBP2957 (Prokaryotes > Bacteria > Betaproteobacteria > Ralstonia)
Projected from a reference pathway through KEGG orthologs, so not all of it need apply to this organism.

Further reactions
  3-Fumarylpyruvate <=> Fumarate + Pyruvate. 3-Fumarylpyruvate + H2O <=> Fumarate + Pyruvate (R01085, EC 3.7.1.20). Catalysed by fumarylpyruvate hydrolase: putative isomerase/hydrolase (RCFBP_21104).
  L-Phenylalanine <=> 2-Phenylacetamide. L-Phenylalanine + Oxygen <=> 2-Phenylacetamide + CO2 (R00698, EC 1.11.1.21). Catalysed by catalase-peroxidase: katG (RCFBP_20643).
  L-Phenylalanine <=> L-Tyrosine. Tetrahydrobiopterin + L-Phenylalanine + Oxygen <=> Dihydrobiopterin + L-Tyrosine + H2O (R01795, EC 1.14.16.1). Catalysed by phenylalanine-4-hydroxylase: phhA (RCFBP_10110).
  L-Tyrosine + 3,4-Dihydroxy-L-phenylalanine <=> Dopaquinone. 3,4-Dihydroxy-L-phenylalanine + L-Tyrosine + Oxygen <=> Dopaquinone + 3,4-Dihydroxy-L-phenylalanine + H2O (R02078, EC 1.14.18.1). Catalysed by tyrosinase: RCFBP_11480, RCFBP_21150.
  4-Coumaryl alcohol <=> p-Hydroxyphenyl lignin (R04007, EC 1.11.1.21). Catalysed by catalase-peroxidase: katG.
  Coniferyl alcohol <=> Guaiacyl lignin (R02596, EC 1.11.1.21). Catalysed by catalase-peroxidase: katG.
  Sinapyl alcohol <=> Syringyl lignin (R03919, EC 1.11.1.21). Catalysed by catalase-peroxidase: katG.
  Itaconate <=> Itaconyl-CoA. ATP + Itaconate + CoA <=> ADP + Orthophosphate + Itaconyl-CoA (R02404, EC 6.2.1.5). Catalysed by succinyl-CoA synthetase alpha subunit: sucD; succinyl-CoA synthetase beta subunit: sucC.
  Glycerone phosphate <=> Methylglyoxal. Glycerone phosphate <=> Methylglyoxal + Orthophosphate (R01016, EC 4.2.3.3). Catalysed by methylglyoxal synthase: mgsA (RCFBP_11211).
  2-Deoxy-5-keto-D-gluconic acid 6-phosphate <=> 2-Deoxy-5-keto-D-gluconic acid. 2-Deoxy-5-keto-D-gluconic acid + ATP <=> 2-Deoxy-5-keto-D-gluconic acid 6-phosphate + ADP (R05661, EC 2.7.1.92). Catalysed by 5-dehydro-2-deoxygluconokinase: RCFBP_20185.
  GTP <=> Guanosine 3'-diphosphate 5'-triphosphate. ATP + GTP <=> AMP + Guanosine 3'-diphosphate 5'-triphosphate (R00429, EC 2.7.6.5). Catalysed by GTP pyrophosphokinase: relA (RCFBP_11571); GTP diphosphokinase / guanosine-3',5'-bis(diphosphate) 3'-diphosphatase: RCFBP_10032, RCFBP_11262.
  Guanosine 3'-diphosphate 5'-triphosphate <=> Guanosine 3',5'-bis(diphosphate). Guanosine 3'-diphosphate 5'-triphosphate + H2O <=> Guanosine 3',5'-bis(diphosphate) + Orthophosphate (R03409, EC 3.6.1.11, 3.6.1.40). Catalysed by exopolyphosphatase / guanosine-5'-triphosphate,3'-diphosphate pyrophosphatase: ppx (RCFBP_11516).
  Guanosine 3',5'-bis(diphosphate) <=> GDP. Guanosine 3',5'-bis(diphosphate) + H2O <=> GDP + Diphosphate (R00336, EC 3.1.7.2). Catalysed by GTP diphosphokinase / guanosine-3',5'-bis(diphosphate) 3'-diphosphatase: RCFBP_10032, RCFBP_11262.
  GDP <=> GTP. GTP + Pyruvate <=> GDP + Phosphoenolpyruvate (R00430, EC 2.7.1.40). Catalysed by pyruvate kinase: ttuE, pykA.
  Guanine <=> GMP. GMP + Diphosphate <=> Guanine + 5-Phospho-alpha-D-ribose 1-diphosphate (R01229, EC 2.4.2.8). Catalysed by hypoxanthine phosphoribosyltransferase: RCFBP_10648.
  Xanthine <=> Xanthosine 5'-phosphate. Xanthosine 5'-phosphate + Diphosphate <=> Xanthine + 5-Phospho-alpha-D-ribose 1-diphosphate (R02142, EC 2.4.2.8). Catalysed by hypoxanthine phosphoribosyltransferase: RCFBP_10648.
  Xanthosine 5'-phosphate <=> Xanthosine. Xanthosine 5'-phosphate + H2O <=> Xanthosine + Orthophosphate (R02719, EC 3.1.3.5). Catalysed by 5'/3'-nucleotidase: surE.
  Xanthosine <=> Xanthine. Xanthosine + Orthophosphate <=> Xanthine + alpha-D-Ribose 1-phosphate (R02297, EC 2.4.2.1). Catalysed by purine/pyrimidine-nucleoside phosphorylase: RCFBP_10846.
  dGTP <=> dGMP. dGTP + H2O <=> dGMP + Diphosphate (R01855, EC 3.6.1.-). Catalysed by XTP/dITP diphosphohydrolase: rdgB (RCFBP_11254).
  dGTP <=> Deoxyguanosine. dGTP + H2O <=> Deoxyguanosine + Triphosphate (R01856, EC 3.1.5.1). Catalysed by dGTPase: dgt (RCFBP_10482).
  Deoxyguanosine <=> dGMP. dGMP + H2O <=> Deoxyguanosine + Orthophosphate (R01968, EC 3.1.3.5, 3.1.3.89). Catalysed by 5'/3'-nucleotidase: surE; 5'-nucleotidase: RCFBP_20376.
  Dihydrofolate <=> Folate. Dihydrofolate + NAD+ <=> Folate + NADH + H+ (R02235, EC 1.5.1.3). Catalysed by dihydrofolate reductase: folA.
  Folate <=> Tetrahydrofolate. Tetrahydrofolate + 2 NAD+ <=> Folate + 2 NADH + 2 H+ (R00937, EC 1.5.1.3). Catalysed by dihydrofolate reductase: folA.
  Tetrahydrofolate <=> 10-Formyltetrahydrofolate. 10-Formyltetrahydrofolate + H2O <=> Formate + Tetrahydrofolate (R00944, EC 3.5.1.10). Catalysed by formyltetrahydrofolate deformylase: purU (RCFBP_11459).
  Folinic acid <=> 5,10-Methenyltetrahydrofolate. ATP + Folinic acid + H+ <=> ADP + Orthophosphate + 5,10-Methenyltetrahydrofolate (R02301, EC 6.3.3.2). Catalysed by 5-formyltetrahydrofolate cyclo-ligase: RCFBP_21355.
  Tetrahydrofolate <=> 10-Formyltetrahydrofolate. L-Methionyl-tRNA + 10-Formyltetrahydrofolate <=> Tetrahydrofolate + N-Formylmethionyl-tRNA (R03940, EC 2.1.2.9). Catalysed by methionyl-tRNA formyltransferase: pmrIa (RCFBP_20106), fmt (RCFBP_21372).
  Tetrahydrofolate <=> 5,10-Methenyltetrahydrofolate. 5'-Phosphoribosylglycinamide + 5,10-Methenyltetrahydrofolate + H2O <=> 5'-Phosphoribosyl-N-formylglycinamide + Tetrahydrofolate (R04326, EC 2.1.2.2). Catalysed by phosphoribosylglycinamide formyltransferase 1: purN.
  Folate <=> Tetrahydrofolate. Tetrahydrofolate + 2 NADP+ <=> Folate + 2 NADPH + 2 H+ (R00940, EC 1.5.1.3). Catalysed by dihydrofolate reductase: folA.
  Dihydrofolate <=> Folate. Dihydrofolate + NADP+ <=> Folate + NADPH + H+ (R02236, EC 1.5.1.3). Catalysed by dihydrofolate reductase: folA.
  L-Methionine <=> Methanethiol. O-Acetyl-L-homoserine + Methanethiol <=> L-Methionine + Acetate (R00651, EC 2.5.1.49). Catalysed by O-acetylhomoserine (thiol)-lyase: RCFBP_11558.
  Thiosulfate <=> Sulfite. Thiosulfate + Cyanide ion <=> Sulfite + Thiocyanate (R01931, EC 2.8.1.1). Catalysed by thiosulfate/3-mercaptopyruvate sulfurtransferase: sseA.
  Sulfite <=> Sulfate. Sulfite + H2O + 2 Ferricytochrome c <=> Sulfate + 2 Ferrocytochrome c + 2 H+ (R00528, EC 1.8.2.1). Catalysed by sulfite dehydrogenase (cytochrome) subunit A: sorA (RCFBP_20603).
  P1,P4-Bis(5'-adenosyl)tetraphosphate <=> ADP. P1,P4-Bis(5'-adenosyl)tetraphosphate + H2O <=> 2 ADP (R00125, EC 3.6.1.41). Catalysed by bis(5'-nucleosyl)-tetraphosphatase (symmetrical): apaH (RCFBP_20734).
  AMP <=> Adenosine. ATP + Adenosine <=> ADP + AMP (R00185, EC 2.7.1.20). Catalysed by adenosine kinase: RCFBP_10670.
  Adenosine <=> Adenine. Adenosine + Orthophosphate <=> Adenine + alpha-D-Ribose 1-phosphate (R01561, EC 2.4.2.1). Catalysed by purine-nucleoside/S-methyl-5'-thioadenosine phosphorylase / adenosine deaminase: RCFBP_11637; purine/pyrimidine-nucleoside phosphorylase: RCFBP_10846.
  AMP <=> Adenine. AMP + Diphosphate <=> Adenine + 5-Phospho-alpha-D-ribose 1-diphosphate (R00190, EC 2.4.2.7). Catalysed by adenine phosphoribosyltransferase: apt (RCFBP_21071).
  3',5'-Cyclic AMP <=> AMP. 3',5'-Cyclic AMP + H2O <=> AMP (R00191, EC 3.1.4.53). Catalysed by 3',5'-cyclic-AMP phosphodiesterase: RCFBP_11800.
  dATP <=> dADP. dATP + Pyruvate <=> dADP + Phosphoenolpyruvate (R01138, EC 2.7.1.40). Catalysed by pyruvate kinase: ttuE, pykA.
  dADP <=> dAMP. ATP + dAMP <=> ADP + dADP (R01547, EC 2.7.4.3). Catalysed by adenylate kinase: adk.
  dAMP <=> Deoxyadenosine. dAMP + H2O <=> Deoxyadenosine + Orthophosphate (R02088, EC 3.1.3.5, 3.1.3.89). Catalysed by 5'/3'-nucleotidase: surE; 5'-nucleotidase: RCFBP_20376.
  Cob(I)yrinate a,c diamide <=> Adenosyl cobyrinate a,c diamide. Cob(I)yrinate a,c diamide + ATP <=> Adenosyl cobyrinate a,c diamide + Triphosphate (R05220, EC 2.5.1.17). Catalysed by cob(I)alamin adenosyltransferase: RCFBP_10784.
  1-(5'-Phosphoribosyl)-5-amino-4-imidazolecarboxamide <=> 5-Amino-4-imidazolecarboxyamide. 1-(5'-Phosphoribosyl)-5-amino-4-imidazolecarboxamide + Diphosphate <=> 5-Amino-4-imidazolecarboxyamide + 5-Phospho-alpha-D-ribose 1-diphosphate (R04378, EC 2.4.2.7). Catalysed by adenine phosphoribosyltransferase: apt.
  Hypoxanthine <=> Adenine. Adenine + H2O <=> Hypoxanthine + Ammonia (R01244, EC 3.5.4.2). Catalysed by adenine deaminase: add (RCFBP_11291).
  IMP <=> Hypoxanthine. IMP + Diphosphate <=> Hypoxanthine + 5-Phospho-alpha-D-ribose 1-diphosphate (R01132, EC 2.4.2.8). Catalysed by hypoxanthine phosphoribosyltransferase: RCFBP_10648.
  Dimethylallyl diphosphate <=> tRNA containing 6-isopentenyladenosine. Dimethylallyl diphosphate + tRNA adenine <=> Diphosphate + tRNA containing 6-isopentenyladenosine (R01122, EC 2.5.1.75). Catalysed by tRNA dimethylallyltransferase: miaA (RCFBP_10834).
  3-Methyl-2-oxobutanoic acid <=> L-Valine. L-Valine + Pyruvate <=> 3-Methyl-2-oxobutanoic acid + L-Alanine (R01215, EC 2.6.1.66). Catalysed by alanine-synthesizing transaminase: RCFBP_20100.
  3-Methyl-2-oxobutanoic acid <=> [Dihydrolipoyllysine-residue (2-methylpropanoyl)transferase] S-(2-methylpropanoyl)dihydrolipoyllysine. 3-Methyl-2-oxobutanoic acid + Enzyme N6-(lipoyl)lysine <=> [Dihydrolipoyllysine-residue (2-methylpropanoyl)transferase] S-(2-methylpropanoyl)dihydrolipoyllysine + CO2 (R01701, EC 1.2.4.4). Catalysed by 2-oxoisovalerate dehydrogenase E1 component subunit alpha: RCFBP_11803; 2-oxoisovalerate dehydrogenase E1 component subunit beta: RCFBP_11804.
  2-Oxobutanoate <=> 2-(alpha-Hydroxypropyl)thiamine diphosphate. 2-Oxobutanoate + Thiamin diphosphate <=> 2-(alpha-Hydroxypropyl)thiamine diphosphate + CO2 (R10996, EC 1.2.4.4). Catalysed by 2-oxoisovalerate dehydrogenase E1 component subunit alpha: RCFBP_11803; 2-oxoisovalerate dehydrogenase E1 component subunit beta: RCFBP_11804.
  2-(alpha-Hydroxypropyl)thiamine diphosphate <=> Enzyme N6-(S-propyldihydrolipoyl)lysine. 2-(alpha-Hydroxypropyl)thiamine diphosphate + Enzyme N6-(lipoyl)lysine <=> Enzyme N6-(S-propyldihydrolipoyl)lysine + Thiamin diphosphate (R10997, EC 1.2.4.4). Catalysed by 2-oxoisovalerate dehydrogenase E1 component subunit alpha: RCFBP_11803; 2-oxoisovalerate dehydrogenase E1 component subunit beta: RCFBP_11804.
  (S)-3-Methyl-2-oxopentanoic acid <=> [Dihydrolipoyllysine-residue (2-methylpropanoyl)transferase] S-(2-methylbutanoyl)dihydrolipoyllysine. (S)-3-Methyl-2-oxopentanoic acid + Enzyme N6-(lipoyl)lysine <=> [Dihydrolipoyllysine-residue (2-methylpropanoyl)transferase] S-(2-methylbutanoyl)dihydrolipoyllysine + CO2 (R04225, EC 1.2.4.4). Catalysed by 2-oxoisovalerate dehydrogenase E1 component subunit alpha: RCFBP_11803; 2-oxoisovalerate dehydrogenase E1 component subunit beta: RCFBP_11804.
  (S)-2-Methylbutanoyl-CoA <=> [Dihydrolipoyllysine-residue (2-methylpropanoyl)transferase] S-(2-methylbutanoyl)dihydrolipoyllysine. (S)-2-Methylbutanoyl-CoA + Enzyme N6-(dihydrolipoyl)lysine <=> CoA + [Dihydrolipoyllysine-residue (2-methylpropanoyl)transferase] S-(2-methylbutanoyl)dihydrolipoyllysine (R03174, EC 2.3.1.168). Catalysed by 2-oxoisovalerate dehydrogenase E2 component (dihydrolipoyl transacylase): RCFBP_11805.
  D-Fructose 1-phosphate <=> Glycerone phosphate. D-Fructose 1-phosphate <=> Glycerone phosphate + D-Glyceraldehyde (R02568, EC 4.1.2.13). Catalysed by fructose-bisphosphate aldolase, class II: fbaA.
  D-Fructose 1-phosphate <=> D-Fructose 1,6-bisphosphate. ATP + D-Fructose 1-phosphate <=> ADP + D-Fructose 1,6-bisphosphate (R13203, EC 2.7.1.56). Catalysed by 1-phosphofructokinase: fruK (RCFBP_10597).
  D-Mannose <=> D-Mannose 6-phosphate. Protein N(pi)-phospho-L-histidine + D-Mannose <=> Protein histidine + D-Mannose 6-phosphate (R02630, EC 2.7.1.191). Catalysed by mannose PTS system EIIA component: RCFBP_21141.
  D-Fructose <=> D-Fructose 1-phosphate. Protein N(pi)-phospho-L-histidine + D-Fructose <=> Protein histidine + D-Fructose 1-phosphate (R03232, EC 2.7.1.202). Catalysed by fructose PTS system EIIBC or EIIC component: fruA (RCFBP_10596).
  CTP <=> CMP. CTP + H2O <=> CMP + Diphosphate (R00515, EC 3.6.1.-). Catalysed by nucleoside triphosphate pyrophosphatase: RCFBP_11200.
  CMP <=> Cytidine. CMP + H2O <=> Cytidine + Orthophosphate (R00511, EC 3.1.3.5). Catalysed by 5'/3'-nucleotidase: surE.
  Uracil <=> Cytosine. Cytosine + H2O <=> Uracil + Ammonia (R00974, EC 3.5.4.1). Catalysed by cytosine/creatinine deaminase: codA (RCFBP_11601).
  Cytidine <=> Cytosine. Cytidine + Orthophosphate <=> Cytosine + alpha-D-Ribose 1-phosphate (R02296, EC 2.4.2.2). Catalysed by purine/pyrimidine-nucleoside phosphorylase: RCFBP_10846.
  CDP <=> CMP. ATP + CMP <=> ADP + CDP (R00512, EC 2.7.4.25). Catalysed by CMP/dCMP kinase: cmk (RCFBP_20573).
  dCTP <=> dUTP. dCTP + H2O <=> dUTP + Ammonia (R02325, EC 3.5.4.13). Catalysed by dCTP deaminase: dcd (RCFBP_11055).
  dUDP <=> dUMP. ATP + dUMP <=> ADP + dUDP (R02098, EC 2.7.4.9). Catalysed by dTMP kinase: tmk.
  (S)-5-Amino-3-oxohexanoic acid <=> L-3-Aminobutyryl-CoA. (S)-5-Amino-3-oxohexanoic acid + Acetyl-CoA <=> L-3-Aminobutyryl-CoA + Acetoacetate (R10564, EC 2.3.1.247). Catalysed by 3-keto-5-aminohexanoate cleavage enzyme: RCFBP_21361.
  L-Pipecolate <=> Delta1-Piperideine-2-carboxylate. L-Pipecolate + NAD+ <=> Delta1-Piperideine-2-carboxylate + NADH + H+ (R02201, EC 1.5.1.1). Catalysed by 1-piperideine-2-carboxylate/1-pyrroline-2-carboxylate reductase [NAD(P)H]: RCFBP_10114.
  L-Serine <=> Dehydroalanine. L-Serine <=> Dehydroalanine + H2O (R00590, EC 4.3.1.17). Catalysed by L-serine dehydratase: sdaA.
  L-Serine <=> 5,10-Methylenetetrahydromethanopterin. L-Serine + 5,6,7,8-Tetrahydromethanopterin <=> 5,10-Methylenetetrahydromethanopterin + Glycine + H2O (R09099, EC 2.1.2.1). Catalysed by glycine hydroxymethyltransferase: glyA.
  D-Glycerate <=> 2-Hydroxy-3-oxopropanoate. D-Glycerate + NAD+ <=> 2-Hydroxy-3-oxopropanoate + NADH + H+ (R01745, EC 1.1.1.60). Catalysed by 2-hydroxy-3-oxopropionate reductase: glxR (RCFBP_10196), RCFBP_10997.
  D-Glycerate <=> 2-Hydroxy-3-oxopropanoate. D-Glycerate + NADP+ <=> 2-Hydroxy-3-oxopropanoate + NADPH + H+ (R01747, EC 1.1.1.60). Catalysed by 2-hydroxy-3-oxopropionate reductase: glxR, RCFBP_10997.
  N-Acetyl-D-glucosamine <=> N-Acetyl-alpha-D-glucosamine 1-phosphate. N-Acetyl-D-glucosamine + ATP <=> N-Acetyl-alpha-D-glucosamine 1-phosphate + ADP (R08968, EC 2.7.1.162, 2.7.1.-). Catalysed by N-acetylmuramate 1-kinase: RCFBP_20967.
  Chitobiose <=> N-Acetyl-D-glucosamine. Chitobiose + H2O <=> 2 N-Acetyl-D-glucosamine (R00022, EC 3.2.1.52). Catalysed by beta-N-acetylhexosaminidase: nagZ (RCFBP_20409), RCFBP_20647.
  Uroporphyrinogen I <=> Coproporphyrinogen I. Uroporphyrinogen I <=> Coproporphyrinogen I + 4 CO2 (R04972, EC 4.1.1.37). Catalysed by uroporphyrinogen decarboxylase: hemE.
  Heme <=> Heme O. Heme + H2O + trans,trans-Farnesyl diphosphate <=> Heme O + Diphosphate (R07411, EC 2.5.1.141). Catalysed by heme o synthase: ctaB (RCFBP_21115).
  Heme O <=> Heme A. Heme O + H2O + 2 Acceptor <=> Heme A + 2 Reduced acceptor (R07412, EC 1.17.99.9). Catalysed by heme a synthase: ctaA (RCFBP_21116).
  L-Proline <=> 1-Pyrroline-2-carboxylate. L-Proline + NAD+ <=> 1-Pyrroline-2-carboxylate + NADH + H+ (R01246, EC 1.5.1.1). Catalysed by 1-piperideine-2-carboxylate/1-pyrroline-2-carboxylate reductase [NAD(P)H]: RCFBP_10114.
  L-Proline <=> 1-Pyrroline-2-carboxylate. L-Proline + NADP+ <=> 1-Pyrroline-2-carboxylate + NADPH + H+ (R01249, EC 1.5.1.1). Catalysed by 1-piperideine-2-carboxylate/1-pyrroline-2-carboxylate reductase [NAD(P)H]: RCFBP_10114.
  L-Proline <=> Hydroxyproline. L-Proline + 2-Oxoglutarate + Oxygen <=> Hydroxyproline + Succinate + CO2 (R01252, EC 1.14.11.2). Catalysed by prolyl 4-hydroxylase: RCFBP_10646.
  Hydroxyproline <=> L-1-Pyrroline-3-hydroxy-5-carboxylate. Hydroxyproline + NAD+ <=> L-1-Pyrroline-3-hydroxy-5-carboxylate + NADH + H+ (R03291, EC 1.5.1.2). Catalysed by pyrroline-5-carboxylate reductase: proC.
  Hydroxyproline <=> L-1-Pyrroline-3-hydroxy-5-carboxylate. Hydroxyproline + NADP+ <=> L-1-Pyrroline-3-hydroxy-5-carboxylate + NADPH + H+ (R03293, EC 1.5.1.2). Catalysed by pyrroline-5-carboxylate reductase: proC.
  alpha-D-Ribose 1-phosphate <=> D-Ribose 5-phosphate (R01057, EC 5.4.2.2). Catalysed by phosphomannomutase / phosphoglucomutase: cpsG.
  UMP <=> UTP. UTP + H2O <=> UMP + Diphosphate (R00662, EC 3.6.1.-). Catalysed by nucleoside triphosphate pyrophosphatase: RCFBP_11200.
  UMP <=> Uridine. UMP + H2O <=> Uridine + Orthophosphate (R00963, EC 3.1.3.5). Catalysed by 5'/3'-nucleotidase: surE.
  UMP <=> Uracil. UMP + Diphosphate <=> Uracil + 5-Phospho-alpha-D-ribose 1-diphosphate (R00966, EC 2.4.2.9). Catalysed by uracil phosphoribosyltransferase: upp (RCFBP_11208); pyrimidine operon attenuation protein / uracil phosphoribosyltransferase: pyrR (RCFBP_20738).
  Thiamin diphosphate <=> Thiamin monophosphate. Thiamin diphosphate + H2O <=> Thiamin monophosphate + Orthophosphate (R00615, EC 3.6.1.-). Catalysed by ribosome biogenesis GTPase / thiamine phosphate phosphatase: rsgA.
  Thiamin diphosphate <=> Thiamin triphosphate. Thiamin diphosphate + ADP <=> Thiamin triphosphate + AMP (R11319, EC 2.7.4.3). Catalysed by adenylate kinase: adk.
  Inositol 1-phosphate <=> myo-Inositol. Inositol 1-phosphate + H2O <=> myo-Inositol + Orthophosphate (R01185, EC 3.1.3.25). Catalysed by myo-inositol-1(or 4)-monophosphatase: suhB.
  myo-Inositol <=> 2,4,6/3,5-Pentahydroxycyclohexanone. myo-Inositol + NAD+ <=> 2,4,6/3,5-Pentahydroxycyclohexanone + NADH + H+ (R01183, EC 1.1.1.18). Catalysed by myo-inositol 2-dehydrogenase / D-chiro-inositol 1-dehydrogenase: iolG (RCFBP_20180), RCFBP_20196.
  2,4,6/3,5-Pentahydroxycyclohexanone <=> 3D-3,5/4-Trihydroxycyclohexane-1,2-dione. 2,4,6/3,5-Pentahydroxycyclohexanone <=> 3D-3,5/4-Trihydroxycyclohexane-1,2-dione + H2O (R02782, EC 4.2.1.44). Catalysed by inosose dehydratase: iolE (RCFBP_20183).
  3D-3,5/4-Trihydroxycyclohexane-1,2-dione <=> 5-Deoxy-D-glucuronate. 3D-3,5/4-Trihydroxycyclohexane-1,2-dione + H2O <=> 5-Deoxy-D-glucuronate (R08603, EC 3.7.1.22). Catalysed by 3D-(3,5/4)-trihydroxycyclohexane-1,2-dione acylhydrolase (decyclizing): RCFBP_20184.
  5-Deoxy-D-glucuronate <=> 2-Deoxy-5-keto-D-gluconic acid (R08503, EC 5.3.1.30). Catalysed by 5-deoxy-glucuronate isomerase: iolB (RCFBP_20182).
  Menaquinone <=> Menaquinol. Menaquinone + H+ + NADH <=> Menaquinol + NAD+ (R02964, EC 1.6.5.2). Catalysed by NAD(P)H dehydrogenase (quinone): RCFBP_11187, wrbA (RCFBP_11554), RCFBP_20802.
  4-Hydroxybenzoate <=> 3,4-Dihydroxybenzoate. 4-Hydroxybenzoate + Oxygen + NADPH + H+ <=> 3,4-Dihydroxybenzoate + NADP+ + H2O (R01298, EC 1.14.13.2). Catalysed by p-hydroxybenzoate 3-monooxygenase: pobA (RCFBP_11150).
  2-Polyprenyl-6-methoxyphenol <=> 2-Polyprenyl-6-methoxy-1,4-benzoquinone. 2-Polyprenyl-6-methoxyphenol + Oxygen <=> 2-Polyprenyl-6-methoxy-1,4-benzoquinone + H2O (R08773, EC 1.14.13.-). Catalysed by 2-octaprenyl-6-methoxyphenol hydroxylase: ubiH.
  2-Polyprenyl-6-methoxy-1,4-benzoquinone <=> 2-Polyprenyl-3-methyl-6-methoxy-1,4-benzoquinone. 2-Polyprenyl-6-methoxy-1,4-benzoquinone + S-Adenosyl-L-methionine <=> 2-Polyprenyl-3-methyl-6-methoxy-1,4-benzoquinone + S-Adenosyl-L-homocysteine (R08774). Catalysed by demethylmenaquinone methyltransferase / 2-methoxy-6-polyprenyl-1,4-benzoquinol methylase: ubiE.
  2-Polyprenyl-3-methyl-6-methoxy-1,4-benzoquinone <=> 2-Polyprenyl-3-methyl-5-hydroxy-6-methoxy-1,4-benzoquinone. 2-Polyprenyl-3-methyl-6-methoxy-1,4-benzoquinone + Reduced acceptor + Oxygen <=> 2-Polyprenyl-3-methyl-5-hydroxy-6-methoxy-1,4-benzoquinone + Acceptor + H2O (R08775, EC 1.14.13.-). Catalysed by 3-demethoxyubiquinol 3-hydroxylase: RCFBP_10606.
  Links Ubiquinol and Ubiquinone. 2 Ubiquinol + Oxygen + 8 H+ <=> 2 Ubiquinone + 2 H2O + 8 H+ (R11335, EC 7.1.1.3). Catalysed by cytochrome o ubiquinol oxidase subunit II: cyoA (RCFBP_10539); cytochrome o ubiquinol oxidase subunit I: cyoB (RCFBP_10540).
  meso-2,6-Diaminoheptanedioate <=> UDP-N-acetylmuramoyl-L-alanyl-gamma-D-glutamyl-meso-2,6-diaminopimelate. ATP + UDP-N-acetylmuramoyl-L-alanyl-D-glutamate + meso-2,6-Diaminoheptanedioate <=> ADP + Orthophosphate + UDP-N-acetylmuramoyl-L-alanyl-gamma-D-glutamyl-meso-2,6-diaminopimelate (R02788, EC 6.3.2.13). Catalysed by UDP-N-acetylmuramoyl-L-alanyl-D-glutamate--2,6-diaminopimelate ligase: murE (RCFBP_10611).
  UDP-N-acetylmuramoyl-L-alanyl-gamma-D-glutamyl-meso-2,6-diaminopimelate <=> UDP-N-acetylmuramoyl-L-alanyl-D-glutamyl-6-carboxy-L-lysyl-D-alanyl-D-alanine. ATP + UDP-N-acetylmuramoyl-L-alanyl-gamma-D-glutamyl-meso-2,6-diaminopimelate + D-Alanyl-D-alanine <=> ADP + Orthophosphate + UDP-N-acetylmuramoyl-L-alanyl-D-glutamyl-6-carboxy-L-lysyl-D-alanyl-D-alanine (R04617, EC 6.3.2.10). Catalysed by UDP-N-acetylmuramoyl-tripeptide--D-alanyl-D-alanine ligase: murF (RCFBP_10612).
  UDP-N-acetylmuramoyl-L-alanyl-D-glutamyl-6-carboxy-L-lysyl-D-alanyl-D-alanine <=> Undecaprenyl-diphospho-N-acetylmuramoyl-L-alanyl-D-glutamyl-meso-2,6-diaminopimeloyl-D-alanyl-D-alanine. UDP-N-acetylmuramoyl-L-alanyl-D-glutamyl-6-carboxy-L-lysyl-D-alanyl-D-alanine + di-trans,poly-cis-Undecaprenyl phosphate <=> UMP + Undecaprenyl-diphospho-N-acetylmuramoyl-L-alanyl-D-glutamyl-meso-2,6-diaminopimeloyl-D-alanyl-D-alanine (R05630, EC 2.7.8.13). Catalysed by phospho-N-acetylmuramoyl-pentapeptide-transferase: mraY (RCFBP_10613).
  Undecaprenyl-diphospho-N-acetylmuramoyl-L-alanyl-D-glutamyl-meso-2,6-diaminopimeloyl-D-alanyl-D-alanine <=> Undecaprenyl-diphospho-N-acetylmuramoyl-(N-acetylglucosamine)-L-alanyl-D-glutamyl-meso-2,6-diaminopimeloyl-D-alanyl-D-alanine. Undecaprenyl-diphospho-N-acetylmuramoyl-L-alanyl-D-glutamyl-meso-2,6-diaminopimeloyl-D-alanyl-D-alanine + UDP-N-acetyl-alpha-D-glucosamine <=> Undecaprenyl-diphospho-N-acetylmuramoyl-(N-acetylglucosamine)-L-alanyl-D-glutamyl-meso-2,6-diaminopimeloyl-D-alanyl-D-alanine + UDP (R05032, EC 2.4.1.227). Catalysed by UDP-N-acetylglucosamine--N-acetylmuramyl-(pentapeptide) pyrophosphoryl-undecaprenol N-acetylglucosamine transferase: murG (RCFBP_10616).
  Cellulose <=> Cellodextrin. Cellulose + H2O <=> Cellulose + Cellodextrin (R11307, EC 3.2.1.4). Catalysed by endoglucanase: egl (RCFBP_10201).
  Cellodextrin <=> Cellobiose (R11308, EC 3.2.1.4). Catalysed by endoglucanase: egl.
  D-Glucuronolactone <=> D-Glucarate. D-Glucuronolactone + NAD+ + 2 H2O <=> D-Glucarate + NADH + H+ (R02957, EC 1.2.1.3). Catalysed by aldehyde dehydrogenase (NAD+): RCFBP_11081, RCFBP_11892.
  D-Glucarate <=> 5-Dehydro-4-deoxy-D-glucarate. D-Glucarate <=> 5-Dehydro-4-deoxy-D-glucarate + H2O (R02752, EC 4.2.1.40). Catalysed by glucarate dehydratase: gudD (RCFBP_20395).
  D-Glucarate <=> 2-Dehydro-3-deoxy-D-glucarate. D-Glucarate <=> 2-Dehydro-3-deoxy-D-glucarate + H2O (R08056, EC 4.2.1.40). Catalysed by glucarate dehydratase: gudD.
  Toluate <=> cis-1,2-Dihydroxy-4-methylcyclohexa-3,5-diene-1-carboxylate. Toluate + Oxygen + NADPH + H+ <=> cis-1,2-Dihydroxy-4-methylcyclohexa-3,5-diene-1-carboxylate + NADP+ (R05291, EC 1.14.12.-). Catalysed by benzoate/toluate 1,2-dioxygenase subunit alpha: benA; benzoate/toluate 1,2-dioxygenase subunit beta: benB; benzoate/toluate 1,2-dioxygenase reductase component: benC.
  cis-1,2-Dihydroxy-4-methylcyclohexa-3,5-diene-1-carboxylate <=> 4-Methylcatechol. cis-1,2-Dihydroxy-4-methylcyclohexa-3,5-diene-1-carboxylate + NADP+ <=> 4-Methylcatechol + CO2 + NADPH + H+ (R05293, EC 1.3.1.67). Catalysed by dihydroxycyclohexadiene carboxylate dehydrogenase: benD.
  Indole-3-acetaldehyde <=> Indole-3-acetate. Indole-3-acetaldehyde + NAD+ + H2O <=> Indole-3-acetate + NADH + H+ (R02678, EC 1.2.1.3). Catalysed by aldehyde dehydrogenase (NAD+): RCFBP_11081, RCFBP_11892.
  3-Indoleacetonitrile <=> Indole-3-acetate. 3-Indoleacetonitrile + 2 H2O <=> Indole-3-acetate + Ammonia (R03093, EC 3.5.5.1). Catalysed by nitrilase: RCFBP_11842.
  Phenylacetyl-CoA <=> Phenylacetic acid. Phenylacetyl-CoA + H2O <=> Phenylacetic acid + CoA (R09840, EC 3.1.2.-). Catalysed by acyl-CoA thioesterase: paaI (RCFBP_10584).
  3-Oxoadipyl-CoA <=> 3-Oxoadipate. Succinyl-CoA + 3-Oxoadipate <=> Succinate + 3-Oxoadipyl-CoA (R02990, EC 2.8.3.6). Catalysed by 3-oxoadipate CoA-transferase, alpha subunit: pcaI (RCFBP_11141); 3-oxoadipate CoA-transferase, beta subunit: pcaJ (RCFBP_11142).
  L-Formylkynurenine <=> Formylanthranilate. L-Formylkynurenine + H2O <=> Formylanthranilate + L-Alanine (R03936, EC 3.7.1.3). Catalysed by kynureninase: RCFBP_20656.
  Formylanthranilate <=> Anthranilate. Formylanthranilate + H2O <=> Formate + Anthranilate (R00988, EC 3.5.1.9). Catalysed by arylformamidase: RCFBP_20655.
  Anthranilate <=> L-Kynurenine. L-Kynurenine + H2O <=> Anthranilate + L-Alanine (R00987, EC 3.7.1.3). Catalysed by kynureninase: RCFBP_20656.
  3-Hydroxyanthranilate <=> Cinnavalininate. 2 3-Hydroxyanthranilate + 4 Oxygen <=> Cinnavalininate + 2 Superoxide + 2 Hydrogen peroxide + 2 H+ (R02670, EC 1.11.1.21). Catalysed by catalase-peroxidase: katG.
  Nicotinate D-ribonucleotide <=> Nicotinate. Nicotinate D-ribonucleotide + Diphosphate + ADP + Orthophosphate <=> Nicotinate + 5-Phospho-alpha-D-ribose 1-diphosphate + ATP + H2O + H+ (R01724, EC 6.3.4.21). Catalysed by nicotinate phosphoribosyltransferase: pncB (RCFBP_20449).
  Nicotinate <=> Nicotinamide. Nicotinamide + H2O <=> Nicotinate + Ammonia (R01268, EC 3.5.1.19). Catalysed by nicotinamidase/pyrazinamidase: pncA (RCFBP_11769).
  Nicotinate D-ribonucleotide <=> Nicotinate D-ribonucleoside. Nicotinate D-ribonucleotide + H2O <=> Nicotinate D-ribonucleoside + Orthophosphate (R03346, EC 3.1.3.5). Catalysed by 5'/3'-nucleotidase: surE.
  NAD+ <=> NADP+. ATP + NAD+ <=> ADP + NADP+ (R00104, EC 2.7.1.23). Catalysed by NAD+ kinase: ppnK (RCFBP_10797).
  NAD+ <=> Nicotinamide. NAD+ + Histone N6-acetyl-L-lysine + H2O <=> Nicotinamide + Histone-L-lysine + O-Acetyl-ADP-ribose + H+ (R10633, EC 2.3.1.286). Catalysed by NAD-dependent protein deacetylase/lipoamidase: npdA (RCFBP_20203).
  NAD+ <=> Nicotinamide. NAD+ + Protein N6-acetyl-L-lysine + H2O <=> Nicotinamide + Protein lysine + O-Acetyl-ADP-ribose + H+ (R10634, EC 2.3.1.286). Catalysed by NAD-dependent protein deacetylase/lipoamidase: npdA.
  NAD+ <=> NADP+. NADPH + NAD+ + H+ <=> NADP+ + NADH + H+ (R13176, EC 7.1.1.1). Catalysed by proton-translocating NAD(P)+ transhydrogenase subunit alpha: pntAb (RCFBP_10718), pntAa (RCFBP_10720); proton-translocating NAD(P)+ transhydrogenase subunit beta: pntB (RCFBP_10717).
  dGDP <=> dGTP. dGTP + Pyruvate <=> dGDP + Phosphoenolpyruvate (R01858, EC 2.7.1.40). Catalysed by pyruvate kinase: ttuE, pykA.
  dGDP <=> dGMP. ATP + dGMP <=> ADP + dGDP (R02090, EC 2.7.4.8). Catalysed by guanylate kinase: gmk.
  dCDP <=> dCMP. ATP + dCMP <=> ADP + dCDP (R01665, EC 2.7.4.25). Catalysed by CMP/dCMP kinase: cmk.
  Links Enzyme N6-(lipoyl)lysine + 4-Methyl-2-oxopentanoate and [Dihydrolipoyllysine-residue (2-methylpropanoyl)transferase] S-(3-methylbutanoyl)dihydrolipoyllysine. 4-Methyl-2-oxopentanoate + Enzyme N6-(lipoyl)lysine <=> [Dihydrolipoyllysine-residue (2-methylpropanoyl)transferase] S-(3-methylbutanoyl)dihydrolipoyllysine + CO2 (R01702, EC 1.2.4.4). Catalysed by 2-oxoisovalerate dehydrogenase E1 component subunit alpha: RCFBP_11803; 2-oxoisovalerate dehydrogenase E1 component subunit beta: RCFBP_11804.
  L-Alanine <=> D-Alanine (R00401, EC 5.1.1.1). Catalysed by alanine racemase: dadX (RCFBP_20060).
  (1R,6S)-1,6-Dihydroxycyclohexa-2,4-diene-1-carboxylate <=> Benzoate. Benzoate + NADPH + H+ + Oxygen <=> (1R,6S)-1,6-Dihydroxycyclohexa-2,4-diene-1-carboxylate + NADP+ (R05622, EC 1.14.12.10). Catalysed by benzoate/toluate 1,2-dioxygenase subunit alpha: benA; benzoate/toluate 1,2-dioxygenase subunit beta: benB; benzoate/toluate 1,2-dioxygenase reductase component: benC.
  Formate <=> CO2. Formate + NAD+ <=> H+ + CO2 + NADH (R00519, EC 1.17.1.9). Catalysed by formate dehydrogenase major subunit: fdhA (RCFBP_11048); formate dehydrogenase iron-sulfur subunit: fdhB (RCFBP_11049); formate dehydrogenase subunit gamma: RCFBP_11051.
  Indole <=> L-Tryptophan. L-Serine + Indole <=> L-Tryptophan + H2O (R00674, EC 4.2.1.20). Catalysed by tryptophan synthase alpha chain: trpA; tryptophan synthase beta chain: trpB.
  Pyridoxal phosphate <=> Pyridoxamine phosphate. Pyridoxamine phosphate + H2O + Oxygen <=> Pyridoxal phosphate + Ammonia + Hydrogen peroxide (R00277, EC 1.4.3.5). Catalysed by pyridoxamine 5'-phosphate oxidase: pdxH.
  D-Gluconic acid <=> 6-Phospho-D-gluconate. ATP + D-Gluconic acid <=> ADP + 6-Phospho-D-gluconate (R01737, EC 2.7.1.12). Catalysed by gluconokinase: gntK (RCFBP_21043).
  Thymine <=> Thymidine. Thymidine + Orthophosphate <=> Thymine + 2-Deoxy-D-ribose 1-phosphate (R01570, EC 2.4.2.2). Catalysed by purine/pyrimidine-nucleoside phosphorylase: RCFBP_10846.
  dTTP <=> dTMP. dTTP + H2O <=> dTMP + Diphosphate (R11323, EC 3.6.1.-). Catalysed by nucleoside triphosphate pyrophosphatase: RCFBP_11200.
  Thymidine <=> dTMP. dTMP + H2O <=> Thymidine + Orthophosphate (R01569, EC 3.1.3.5, 3.1.3.89). Catalysed by 5'/3'-nucleotidase: surE; 5'-nucleotidase: RCFBP_20376.
  7,8-Diaminononanoate <=> 8-Amino-7-(carboxyamino)nonanoate. 7,8-Diaminononanoate + CO2 <=> 8-Amino-7-(carboxyamino)nonanoate (R12933, EC 6.3.3.3). Catalysed by dethiobiotin synthetase: bioD.
  3-Hydroxypimeloyl-CoA <=> 3-Oxopimeloyl-CoA. 3-Hydroxypimeloyl-CoA + NAD+ <=> 3-Oxopimeloyl-CoA + NADH + H+ (R05305, EC 1.1.1.35). Catalysed by 3-hydroxyacyl-CoA dehydrogenase: fadB, RCFBP_21010.
  3-Oxopimeloyl-CoA <=> Glutaryl-CoA. 3-Oxopimeloyl-CoA + CoA <=> Glutaryl-CoA + Acetyl-CoA (R05586, EC 2.3.1.16). Catalysed by acetyl-CoA acyltransferase: fadA.
  Biotin <=> Biotinyl-5'-AMP. ATP + Biotin <=> Diphosphate + Biotinyl-5'-AMP (R01074, EC 6.3.4.15). Catalysed by BirA family transcriptional regulator, biotin operon repressor / biotin---[acetyl-CoA-carboxylase] ligase: birA (RCFBP_21179).
  Biotinyl-5'-AMP <=> Holo-[carboxylase]. Biotinyl-5'-AMP + Apo-[carboxylase] <=> AMP + Holo-[carboxylase] (R05145, EC 6.3.4.15). Catalysed by BirA family transcriptional regulator, biotin operon repressor / biotin---[acetyl-CoA-carboxylase] ligase: birA.
  (S)-Ureidoglycolate <=> Urea. (S)-Ureidoglycolate <=> Glyoxylate + Urea (R00776, EC 4.3.2.3). Catalysed by ureidoglycolate lyase: allA (RCFBP_10206).
  Urea <=> HCO3-. Urea + 2 H2O <=> HCO3- + 2 Ammonia (R13420, EC 3.5.1.5). Catalysed by urease subunit alpha: ureC (RCFBP_11356); urease subunit beta: ureB (RCFBP_11355); urease subunit gamma: ureA (RCFBP_11353).
  HCO3- <=> CO2. HCO3- + H+ <=> CO2 + H2O (R10092, EC 4.2.1.1). Catalysed by carbonic anhydrase: can (RCFBP_21216).
